One subsystem of AGORA2 Escherichia coli 541 1, a genome-scale metabolic model of Escherichia coli 541 1, version 2.01: 18 reactions and 10 genes.

reaction | equation | compartment | EC | gene rule | PMID
Hydrolysis of L-alanyl-L-aspartate | L-alanyl-L-aspartate + H2O ⇌ L-alanine + L-aspartate | cytosol | 3.4.11.23 | (WP_001018194.1 or EC5411_RS10370) or EC5411_RS08675 or EC5411_RS02480 or EC5411_RS14065 or EC5411_RS17660 or EC5411_RS13310 or (WP_000133582.1 or EC5411_RS01820) or (EC5411_RS13310 or EC5411_RS09190) | -
Hydrolysis of L-alanyl-L-glutamine | L-alanyl-L-glutamine + H2O ⇌ L-alanine + L-glutamine | cytosol | 3.4.11.23 | (WP_001018194.1 or EC5411_RS10370) or EC5411_RS08675 or EC5411_RS02480 or EC5411_RS14065 or EC5411_RS17660 or EC5411_RS13310 or (WP_000133582.1 or EC5411_RS01820) or (EC5411_RS13310 or EC5411_RS09190) | -
Hydrolysis of L-alanyl-L-glutamate | L-alanyl-L-glutamate + H2O ⇌ L-alanine + L-glutamate | cytosol | 3.4.11.23 | (WP_001018194.1 or EC5411_RS10370) or EC5411_RS08675 or EC5411_RS02480 or EC5411_RS14065 or EC5411_RS17660 or EC5411_RS13310 or (EC5411_RS01820 or WP_000133582.1) or (EC5411_RS09190 or EC5411_RS13310) | -
Hydrolysis of L-alanylglycine | L-alanylglycine + H2O ⇌ L-alanine + Glycine | cytosol | 3.4.11.23 | (EC5411_RS10370 or WP_001018194.1) or EC5411_RS08675 or EC5411_RS02480 or EC5411_RS14065 or EC5411_RS17660 or EC5411_RS13310 or (EC5411_RS01820 or WP_000133582.1) or (EC5411_RS09190 or EC5411_RS13310) | -
Hydrolysis of L-alanyl-L-histidine | L-alanyl-L-histidine + H2O ⇌ L-alanine + L-histidine | cytosol | 3.4.11.23 | (EC5411_RS10370 or WP_001018194.1) or EC5411_RS08675 or EC5411_RS02480 or EC5411_RS14065 or EC5411_RS17660 or EC5411_RS13310 or (WP_000133582.1 or EC5411_RS01820) or (EC5411_RS09190 or EC5411_RS13310) | -
Hydrolysis of L-alanyl-L-leucine | L-alanyl-L-leucine + H2O ⇌ L-alanine + L-leucine | cytosol | 3.4.11.23 | (EC5411_RS10370 or WP_001018194.1) or EC5411_RS08675 or EC5411_RS02480 or EC5411_RS14065 or EC5411_RS17660 or EC5411_RS13310 or (WP_000133582.1 or EC5411_RS01820) or (EC5411_RS09190 or EC5411_RS13310) | -
Hydrolysis of L-alanyl-L-threonine | L-alanyl-L-threonine + H2O ⇌ L-alanine + L-threonine | cytosol | 3.4.11.23 | (EC5411_RS10370 or WP_001018194.1) or EC5411_RS08675 or EC5411_RS02480 or EC5411_RS14065 or EC5411_RS17660 or EC5411_RS13310 or (WP_000133582.1 or EC5411_RS01820) or (EC5411_RS13310 or EC5411_RS09190) | -
Hydrolysis of L-methionyl-L-alanine | H2O + L-methionyl-L-alanine ⇌ L-alanine + L-methionine | cytosol | 3.4.11.23 | (WP_001018194.1 or EC5411_RS10370) or EC5411_RS08675 or EC5411_RS02480 or EC5411_RS14065 or EC5411_RS17660 or EC5411_RS13310 or (EC5411_RS01820 or WP_000133582.1) or (EC5411_RS09190 or EC5411_RS13310) | -
Hydrolysis of Glycyl-L-methionine | Glycyl-L-methionine + H2O ⇌ Glycine + L-methionine | cytosol | 3.4.11.23 | (EC5411_RS10370 or WP_001018194.1) or EC5411_RS08675 or EC5411_RS02480 or EC5411_RS14065 or EC5411_RS17660 or EC5411_RS13310 or (EC5411_RS01820 or WP_000133582.1) or (EC5411_RS09190 or EC5411_RS13310) | -
Hydrolysis of Glycyl-L-asparagine | Glycyl-L-asparagine + H2O ⇌ L-asparagine + Glycine | cytosol | 3.4.11.23 | (WP_001018194.1 or EC5411_RS10370) or EC5411_RS08675 or EC5411_RS02480 or EC5411_RS14065 or EC5411_RS17660 or EC5411_RS13310 or (WP_000133582.1 or EC5411_RS01820) or (EC5411_RS13310 or EC5411_RS09190) | -
Hydrolysis of Glycyl-L-aspartate | Glycyl-L-aspartate + H2O ⇌ L-aspartate + Glycine | cytosol | 3.4.11.23 | (WP_001018194.1 or EC5411_RS10370) or EC5411_RS08675 or EC5411_RS02480 or EC5411_RS14065 or EC5411_RS17660 or EC5411_RS13310 or (EC5411_RS01820 or WP_000133582.1) or (EC5411_RS13310 or EC5411_RS09190) | -
Hydrolysis of Glycyl-L-glutamine | Glycyl-L-glutamine + H2O ⇌ L-glutamine + Glycine | cytosol | 3.4.11.23 | (EC5411_RS10370 or WP_001018194.1) or EC5411_RS08675 or EC5411_RS02480 or EC5411_RS14065 or EC5411_RS17660 or EC5411_RS13310 or (WP_000133582.1 or EC5411_RS01820) or (EC5411_RS09190 or EC5411_RS13310) | -
Hydrolysis of Glycyl-L-glutamate | Glycyl-L-glutamate + H2O ⇌ L-glutamate + Glycine | cytosol | 3.4.11.23 | (WP_001018194.1 or EC5411_RS10370) or EC5411_RS08675 or EC5411_RS02480 or EC5411_RS14065 or EC5411_RS17660 or EC5411_RS13310 or (EC5411_RS01820 or WP_000133582.1) or (EC5411_RS13310 or EC5411_RS09190) | -
Hydrolysis of Glycylleucine | Glycylleucine + H2O ⇌ Glycine + L-leucine | cytosol | 3.4.11.2 | (WP_001018194.1 or EC5411_RS10370) or EC5411_RS08675 or EC5411_RS02480 or EC5411_RS14065 or EC5411_RS17660 or EC5411_RS13310 or (WP_000133582.1 or EC5411_RS01820) or (EC5411_RS13310 or EC5411_RS09190) | -
Hydrolysis of Glycylphenylalanine | Glycylphenylalanine + H2O ⇌ Glycine + L-phenylalanine | cytosol | 3.4.11.2 | (EC5411_RS10370 or WP_001018194.1) or EC5411_RS08675 or EC5411_RS02480 or EC5411_RS14065 or EC5411_RS17660 or EC5411_RS13310 or (EC5411_RS01820 or WP_000133582.1) or (EC5411_RS13310 or EC5411_RS09190) | -
Hydrolysis of Prolylglycine | Glycylproline + H2O ⇌ Glycine + L-proline | cytosol | 3.4.13.18 | (EC5411_RS10370 or WP_001018194.1) or EC5411_RS08675 or EC5411_RS02480 or EC5411_RS14065 or EC5411_RS17660 or EC5411_RS13310 or (EC5411_RS01820 or WP_000133582.1) or (EC5411_RS13310 or EC5411_RS09190) | -
Hydrolysis of Glycyl-L-tyrosine | Glycyl-L-tyrosine + H2O ⇌ Glycine + L-tyrosine | cytosol | 3.4.11.23 | (EC5411_RS10370 or WP_001018194.1) or EC5411_RS08675 or EC5411_RS02480 or EC5411_RS14065 or EC5411_RS17660 or EC5411_RS13310 or (WP_000133582.1 or EC5411_RS01820) or (EC5411_RS09190 or EC5411_RS13310) | -
Gly-Cys aminopeptidase | Gly-Cys + H2O → L-cysteine + Glycine | cytosol | - | (EC5411_RS10370 or WP_001018194.1) or EC5411_RS08675 or EC5411_RS02480 or EC5411_RS14065 or EC5411_RS17660 or EC5411_RS13310 or (WP_000133582.1 or EC5411_RS01820) or (EC5411_RS13310 or EC5411_RS09190) | -

Genes: WP_001018194.1, EC5411_RS10370, EC5411_RS08675, EC5411_RS02480, EC5411_RS14065, EC5411_RS17660, EC5411_RS13310, WP_000133582.1, EC5411_RS01820, EC5411_RS09190

Subsystem: Peptide metabolism